AGORA2 Streptococcus mutans TCI 191: genome-scale metabolic model of Streptococcus mutans TCI 191 (version 2.01)
AGORA2 reconstructs the metabolism of human-associated microbes: drafts from KBase/ModelSEED refined with the DEMETER pipeline (Heinken et al. 2023, PMID 36658342).

The model has 1346 reactions, 1302 metabolites and 807 genes. Metabolites by compartment: cytosol 1155, extracellular space 147.

Subsystems (reactions, genes):
- Exchange/demand reaction: 159, 121
- Transport, extracellular: 138, 93
- Glycerophospholipid metabolism: 129, 36
- Fatty acid synthesis: 97, 5
- Cell wall biosynthesis: 60, 35
- Nucleotide interconversion: 48, 48
- Glycolysis/gluconeogenesis: 32, 52
- Xenobiotics metabolism: 27, 17
- Folate metabolism: 26, 28
- Valine, leucine, and isoleucine metabolism: 25, 21
- Methionine and cysteine metabolism: 25, 26
- Arginine and proline metabolism: 23, 27
- Pyrimidine synthesis: 23, 30
- Starch and sucrose metabolism: 20, 14
- Ubiquinone and other terpenoid-quinone biosynthesis: 18, 0
- Peptide metabolism: 18, 3
- Purine catabolism: 17, 20
- Pyruvate metabolism: 17, 28
- Tryptophan metabolism: 15, 14
- Flavonoid, isoflavonoid, and polyphenol metabolism: 15, 11
- Histidine metabolism: 15, 23
- Aminosugar metabolism: 14, 20
- Pyrimidine catabolism: 14, 15
- Pentose phosphate pathway: 14, 18
- Fructose and mannose metabolism: 14, 23
- NAD metabolism: 14, 16
- Glycine, serine, alanine, and threonine metabolism: 13, 24
- Vitamin B12 metabolism: 12, 2
- Citric acid cycle: 12, 13
- Reactions with no subsystem: 12, 13
- Phenylalanine metabolism: 12, 19
- CoA synthesis: 11, 11
- Galactose metabolism: 11, 18
- Plant polysaccharide degradation: 11, 5
- Lysine metabolism: 11, 10
- Purine synthesis: 11, 17
- Fatty acid oxidation: 10, 7
- Pentose and glucuronate interconversions: 9, 13
- Propanoate metabolism: 8, 15
- Alanine and aspartate metabolism: 8, 13
- Vitamin B6 metabolism: 7, 8
- Urea cycle: 7, 8
- Sulfur metabolism: 7, 10
- Heme synthesis: 7, 2
- Squalene and cholesterol synthesis: 7, 14
- Terpenoid backbone biosynthesis: 6, 3
- Vitamin B2 metabolism: 6, 13
- Glutamate metabolism: 6, 10
- Miscellaneous: 6, 10
- Inositol phosphate metabolism: 6, 6
- Tyrosine metabolism: 5, 11
- Beta-alanine metabolism: 5, 9
- Butanoate metabolism: 5, 9
- Glutathione metabolism: 5, 7
- N-glycan degradation: 5, 3
- O-glycan degradation: 5, 2
- Thiamine metabolism: 5, 7
- Nucleotide salvage pathway: 4, 8
- Drug metabolism: 4, 2
- Nucleotide sugar metabolism: 4, 9
- Cholesterol metabolism: 4, 3
- Lipopolysaccharide biosynthesis: 4, 6
- Vitamin A metabolism: 4, 5
- Unassigned: 4, 9
- Sphingolipid metabolism: 3, 1
- Ascorbate and aldarate metabolism: 3, 4
- Tetrahydrobiopterin metabolism: 3, 3
- Glyoxylate and dicarboxylate metabolism: 3, 4
- Benzoate degradation: 2, 3
- Zeatin biosynthesis: 2, 2
- Biotin metabolism: 2, 5
- Atrazine degradation: 2, 2
- C5-branched dibasic acid metabolism: 2, 3
- Methane metabolism: 2, 1
- Bile acid metabolism: 2, 2
- tRNA Charging: 2, 2
- Histone phosphorylation: 2, 6
- Limonene and pinene degradation: 2, 2
- ROS detoxification: 2, 3
- Taurine and hypotaurine metabolism: 2, 2
- Steroid metabolism: 1, 1
- Aminobenzoate degradation: 1, 1
- Toluene degradation: 1, 1
- Geraniol degradation: 1, 2
- Biosynthesis of siderophore group nonribosomal peptides: 1, 1
- Primary amine metabolism: 1, 2
- Cyanoamino acid metabolism: 1, 2
- Oxidative phosphorylation: 1, 2
- Lipoate metabolism: 1, 1
- Carbon fixation in photosynthetic organisms: 1, 1
- Selenoamino acid metabolism: 1, 1
- Others: 1, 4
- CoA catabolism: 1, 1
- Bile acid synthesis: 1, 2